SRR9222460.asm1 (Gibbons-Lab/2021_microbiome_course_data): Membrane bioenergetics
Organism: an organism or community that the file does not name
3 reactions and 3 genes.
The model file names no subsystems; reactions are grouped by the subsystem or pathway that their identifiers have in BiGG, VMH, KEGG or MetaCyc, so a group may be only a fragment of its pathway.

1. Menaquinol oxidase  71 protons (CYTB_B2)
   2 H+ [cytosol] + Menaquinol 7 [cytosol] + 0.5 O2 [cytosol] → H2O [cytosol] + 2 H+ [extracellular space] + Menaquinone 7 [cytosol]
   Genes: k141_122_65

2. FMN reductase  NADPH dependent (FMNRy)
   FMN C17H19N4O9P + H+ + NADPH → Flavin mononucleotide reduced C17H21N4O9P + NADP+  (cytosol)
   Genes: k141_15_21

3. Nitrate reductase (NTR3B)
   2 H+ [cytosol] + Menaquinol 7 [cytosol] + Nitrate [cytosol] → H2O [cytosol] + 2 H+ [extracellular space] + Menaquinone 7 [cytosol] + Nitrite [cytosol]
   Genes: k141_76_13